One subsystem of 419015.54 (emmamglass/ProbioticsAndWomensHealth), a genome-scale metabolic model of Alloscardovia omnicolens: 11 reactions and 12 genes.
The model file names no subsystems; reactions are grouped by the subsystem or pathway that their identifiers have in BiGG, VMH, KEGG or MetaCyc, so a group may be only a fragment of its pathway.
Gene identifiers with a prefix, such as rsa:RSal33209_1322, appear to be sequence matches in KEGG and can belong to other species.

1. 4,5-Dihydro-4-oxo-5-imidazolepropanoate hydro-lyase, EC 4.2.1.49
   4-Imidazolone-5-propanoate <=> Urocanate + H2O  (cytosol)
   Genes: rsa:RSal33209_1322

2. Phosphoribosyladenosine Triphosphate:Pyrophosphate Phosphoribosyltransferase, EC 2.4.2.17
   ATP + PRPP => PPi + H+ + Phosphoribosyl-ATP  (cytosol)
   Genes: blm:BLLJ_0868

3. Phosphoribosyl-Atp Pyrophosphatase, EC 3.6.1.31
   Phosphoribosyl-ATP + H2O => PPi + 2 H+ + Phosphoribosyl-AMP  (cytosol)
   Genes: vff:VITFI_CDS0187 or bpsp:AH67_04295

4. 1-(5-phospho-D-ribosyl)-AMP 1,6-hydrolase, EC 3.5.4.19
   Phosphoribosyl-AMP + H2O <=> phosphoribosylformiminoaicar-phosphate  (cytosol)
   Genes: bad:BAD_0788 or vff:VITFI_CDS0187

5. 1-(5-Phosphoribosyl)-5-[(5-Phosphoribosylamino)Methylideneamino]Imidazole-4-Carboxamide Ketol-Isomerase, EC 5.3.1.16
   phosphoribosylformiminoaicar-phosphate <=> phosphoribulosylformimino-AICAR-phosphate  (cytosol)
   Genes: agn:AFK25_12990

6. GLUTAMIDOTRANS-RXN, EC 2.4.2.-, 4.1.3.-, 4.3.2.10
   L-Glutamine + phosphoribulosylformimino-AICAR-phosphate => D-erythro-imidazol-glycerol-phosphate + L-Glutamate + H+ + AICAR  (cytosol)
   Genes: bsca:BBSC_1856 or bgx:ESN35_05745

7. 5-Amino-2-oxopentanoate:2-oxoglutarate aminotransferase, EC 2.6.1.9
   imidazole acetol-phosphate + L-Glutamate <=> L-histidinol-phosphate + 2-Oxoglutarate  (cytosol)
   Genes: bgx:ESN35_02905

8. HISTIDPHOS-RXN, EC 3.1.3.15
   H2O + L-histidinol-phosphate => Phosphate + L-Histidinol  (cytosol)
   Genes: bast:BAST_0925

9. Histidinol dehydrogenase, EC 1.1.1.23
   L-Histidinol + NAD <=> NADH + H+ + L-Histidinal  (cytosol)
   Genes: bang:BBAG_0489

10. Histidinal dehydrogenase, EC 1.1.1.23
   L-Histidinal + H2O + NAD <=> L-Histidine + NADH + 2 H+  (cytosol)
   Genes: bang:BBAG_0489

11. D-erythro-1-(Imidazol-4-yl)glycerol 3-phosphate hydro-lyase, EC 4.2.1.19
   D-erythro-imidazol-glycerol-phosphate => H2O + imidazole acetol-phosphate  (cytosol)
   Genes: bks:BBKW_1437

Genes: bang:BBAG_0489, agn:AFK25_12990, rsa:RSal33209_1322, bsca:BBSC_1856, bgx:ESN35_05745, bad:BAD_0788, vff:VITFI_CDS0187, bgx:ESN35_02905, bpsp:AH67_04295, bast:BAST_0925, bks:BBKW_1437, blm:BLLJ_0868

Subsystem: Histidine metabolism